A KEGG organism pathway
Organism: Shewanella sp. W3-18-1 (Prokaryotes > Bacteria > other Gammaproteobacteria > Shewanella)
Derived from the reference map by orthology, which does not show that the pathway is active here.

Reaction sequence 1
1. Pyruvate => (S)-2-Acetolactate. (S)-2-Acetolactate + CO2 <=> 2 Pyruvate (R00226, EC 2.2.1.6). Catalysed by acetolactate synthase I/II/III large subunit: Sputw3181_1873, Sputw3181_3754; acetolactate synthase I/III small subunit: Sputw3181_1872; acetolactate synthase II small subunit: Sputw3181_3753.
2. (S)-2-Acetolactate <=> 3-Hydroxy-3-methyl-2-oxobutanoic acid (R05071, EC 1.1.1.86). Catalysed by ketol-acid reductoisomerase: Sputw3181_3755.
3. 3-Hydroxy-3-methyl-2-oxobutanoic acid => (R)-2,3-Dihydroxy-3-methylbutanoate. (R)-2,3-Dihydroxy-3-methylbutanoate + NADP+ <=> 3-Hydroxy-3-methyl-2-oxobutanoic acid + NADPH + H+ (R04440, EC 1.1.1.86). Catalysed by ketol-acid reductoisomerase: Sputw3181_3755.
Alternative to steps 2-3: (S)-2-Acetolactate => (R)-2,3-Dihydroxy-3-methylbutanoate. (R)-2,3-Dihydroxy-3-methylbutanoate + NADP+ <=> (S)-2-Acetolactate + NADPH + H+ (R04439, EC 1.1.1.86). Catalysed by ketol-acid reductoisomerase: Sputw3181_3755.
4. (R)-2,3-Dihydroxy-3-methylbutanoate => 3-Methyl-2-oxobutanoic acid. (R)-2,3-Dihydroxy-3-methylbutanoate <=> 3-Methyl-2-oxobutanoic acid + H2O (R04441, EC 4.2.1.9). Catalysed by dihydroxy-acid dehydratase: Sputw3181_3752.
5. 3-Methyl-2-oxobutanoic acid <=> L-Valine. L-Valine + 2-Oxoglutarate <=> 3-Methyl-2-oxobutanoic acid + L-Glutamate (R01214, EC 2.6.1.42). Catalysed by branched-chain amino acid aminotransferase: Sputw3181_3790.
6. New starting compound: 2-Oxobutanoate => (S)-2-Aceto-2-hydroxybutanoate. Pyruvate + 2-Oxobutanoate <=> (S)-2-Aceto-2-hydroxybutanoate + CO2 (R08648, EC 2.2.1.6). Catalysed by acetolactate synthase I/II/III large subunit: Sputw3181_1873, Sputw3181_3754; acetolactate synthase I/III small subunit: Sputw3181_1872; acetolactate synthase II small subunit: Sputw3181_3753.
7. (S)-2-Aceto-2-hydroxybutanoate <=> (R)-3-Hydroxy-3-methyl-2-oxopentanoate (R05069, EC 1.1.1.86). Catalysed by ketol-acid reductoisomerase: Sputw3181_3755.
8. (R)-3-Hydroxy-3-methyl-2-oxopentanoate => (R)-2,3-Dihydroxy-3-methylpentanoate. (R)-2,3-Dihydroxy-3-methylpentanoate + NADP+ <=> (R)-3-Hydroxy-3-methyl-2-oxopentanoate + NADPH + H+ (R05068, EC 1.1.1.86). Catalysed by ketol-acid reductoisomerase: Sputw3181_3755.
9. (R)-2,3-Dihydroxy-3-methylpentanoate => (S)-3-Methyl-2-oxopentanoic acid. (R)-2,3-Dihydroxy-3-methylpentanoate <=> (S)-3-Methyl-2-oxopentanoic acid + H2O (R05070, EC 4.2.1.9). Catalysed by dihydroxy-acid dehydratase: Sputw3181_3752.
10. (S)-3-Methyl-2-oxopentanoic acid <=> L-Isoleucine. L-Isoleucine + 2-Oxoglutarate <=> (S)-3-Methyl-2-oxopentanoic acid + L-Glutamate (R02199, EC 2.6.1.42). Catalysed by branched-chain amino acid aminotransferase: Sputw3181_3790.

Reaction sequence 2
1. L-Aspartate => 4-Phospho-L-aspartate. ATP + L-Aspartate <=> ADP + 4-Phospho-L-aspartate (R00480, EC 2.7.2.4). Catalysed by aspartate kinase: Sputw3181_1268, Sputw3181_3491; bifunctional aspartokinase / homoserine dehydrogenase 1: Sputw3181_1277; bifunctional aspartokinase / homoserine dehydrogenase 2: Sputw3181_3553.
2. 4-Phospho-L-aspartate => L-Aspartate 4-semialdehyde. L-Aspartate 4-semialdehyde + Orthophosphate + NADP+ <=> 4-Phospho-L-aspartate + NADPH + H+ (R02291, EC 1.2.1.11). Catalysed by aspartate-semialdehyde dehydrogenase: Sputw3181_1565.
3. L-Aspartate 4-semialdehyde => (2S,4S)-4-Hydroxy-2,3,4,5-tetrahydrodipicolinate. L-Aspartate 4-semialdehyde + Pyruvate <=> (2S,4S)-4-Hydroxy-2,3,4,5-tetrahydrodipicolinate + H2O (R10147, EC 4.3.3.7). Catalysed by 4-hydroxy-tetrahydrodipicolinate synthase: Sputw3181_2323.
4. (2S,4S)-4-Hydroxy-2,3,4,5-tetrahydrodipicolinate => 2,3,4,5-Tetrahydrodipicolinate. 2,3,4,5-Tetrahydrodipicolinate + NAD+ + H2O <=> (2S,4S)-4-Hydroxy-2,3,4,5-tetrahydrodipicolinate + NADH + H+ (R04198, EC 1.17.1.8). Catalysed by 4-hydroxy-tetrahydrodipicolinate reductase: Sputw3181_1001. Alternatively: 2,3,4,5-Tetrahydrodipicolinate + NADP+ + H2O <=> (2S,4S)-4-Hydroxy-2,3,4,5-tetrahydrodipicolinate + NADPH + H+ (R04199, EC 1.17.1.8). Catalysed by 4-hydroxy-tetrahydrodipicolinate reductase: Sputw3181_1001.
5. 2,3,4,5-Tetrahydrodipicolinate => N-Succinyl-2-L-amino-6-oxoheptanedioate. Succinyl-CoA + 2,3,4,5-Tetrahydrodipicolinate + H2O <=> CoA + N-Succinyl-2-L-amino-6-oxoheptanedioate (R04365, EC 2.3.1.117). Catalysed by 2,3,4,5-tetrahydropyridine-2,6-dicarboxylate N-succinyltransferase: Sputw3181_2758.
6. N-Succinyl-2-L-amino-6-oxoheptanedioate => N-Succinyl-LL-2,6-diaminoheptanedioate. N-Succinyl-LL-2,6-diaminoheptanedioate + 2-Oxoglutarate <=> N-Succinyl-2-L-amino-6-oxoheptanedioate + L-Glutamate (R04475, EC 2.6.1.17). Catalysed by acetylornithine/N-succinyldiaminopimelate aminotransferase: Sputw3181_3529.
7. N-Succinyl-LL-2,6-diaminoheptanedioate => LL-2,6-Diaminoheptanedioate. N-Succinyl-LL-2,6-diaminoheptanedioate + H2O <=> Succinate + LL-2,6-Diaminoheptanedioate (R02734, EC 3.5.1.18). Catalysed by succinyl-diaminopimelate desuccinylase: Sputw3181_1888.
8. LL-2,6-Diaminoheptanedioate <=> meso-2,6-Diaminoheptanedioate (R02735, EC 5.1.1.7). Catalysed by diaminopimelate epimerase: Sputw3181_3721.
9. meso-2,6-Diaminoheptanedioate => L-Lysine. meso-2,6-Diaminoheptanedioate <=> L-Lysine + CO2 (R00451, EC 4.1.1.20). Catalysed by diaminopimelate decarboxylase: Sputw3181_3722.

Reaction sequence 3 (genes listed for only part of it)
1. L-Aspartate => 4-Phospho-L-aspartate. Reaction R00480 (Sputw3181_1268, Sputw3181_3491, Sputw3181_1277, Sputw3181_3553), as in step 1 of reaction sequence 2.
2. 4-Phospho-L-aspartate => L-Aspartate 4-semialdehyde. Reaction R02291 (Sputw3181_1565), as in step 2 of reaction sequence 2.
3. L-Aspartate 4-semialdehyde => L-Homoserine. L-Homoserine + NAD+ <=> L-Aspartate 4-semialdehyde + NADH + H+ (R01773, EC 1.1.1.3). Catalysed by bifunctional aspartokinase / homoserine dehydrogenase 1: Sputw3181_1277; bifunctional aspartokinase / homoserine dehydrogenase 2: Sputw3181_3553. Alternatively: L-Homoserine + NADP+ <=> L-Aspartate 4-semialdehyde + NADPH + H+ (R01775, EC 1.1.1.3). Catalysed by bifunctional aspartokinase / homoserine dehydrogenase 1: Sputw3181_1277; bifunctional aspartokinase / homoserine dehydrogenase 2: Sputw3181_3553.
4. L-Homoserine => O-Succinyl-L-homoserine. Succinyl-CoA + L-Homoserine <=> CoA + O-Succinyl-L-homoserine (R01777, EC 2.3.1.46). Catalysed by homoserine O-succinyltransferase/O-acetyltransferase: Sputw3181_2706.
5. O-Succinyl-L-homoserine => L-Cystathionine. O-Succinyl-L-homoserine + L-Cysteine <=> L-Cystathionine + Succinate (R03260, EC 2.5.1.48). Catalysed by cystathionine gamma-synthase: Sputw3181_3554.
6. From the product of step 3: L-Homoserine => O-Phospho-L-homoserine. ATP + L-Homoserine <=> ADP + O-Phospho-L-homoserine (R01771, EC 2.7.1.39). Catalysed by homoserine kinase: Sputw3181_1278.
7. O-Phospho-L-homoserine => L-Cystathionine. Reaction R13363. No gene is listed for this step.
8. L-Cystathionine => L-Homocysteine. L-Cystathionine + H2O <=> L-Homocysteine + Ammonia + Pyruvate (R01286, EC 4.4.1.13). Catalysed by cysteine-S-conjugate beta-lyase: Sputw3181_2289.
9. L-Homocysteine => L-Methionine. 5-Methyltetrahydrofolate + L-Homocysteine <=> Tetrahydrofolate + L-Methionine (R00946, EC 2.1.1.13). Catalysed by 5-methyltetrahydrofolate--homocysteine methyltransferase: Sputw3181_0982. Alternatively: 5-Methyltetrahydropteroyltri-L-glutamate + L-Homocysteine <=> Tetrahydropteroyltri-L-glutamate + L-Methionine (R04405, EC 2.1.1.14). Catalysed by 5-methyltetrahydropteroyltriglutamate--homocysteine methyltransferase: Sputw3181_0771, Sputw3181_1250.

Reaction sequence 4
1. 5-Phospho-alpha-D-ribose 1-diphosphate => 1-(5-Phospho-D-ribosyl)-ATP. 1-(5-Phospho-D-ribosyl)-ATP + Diphosphate <=> ATP + 5-Phospho-alpha-D-ribose 1-diphosphate (R01071, EC 2.4.2.17). Catalysed by ATP phosphoribosyltransferase: Sputw3181_1831.
2. 1-(5-Phospho-D-ribosyl)-ATP => Phosphoribosyl-AMP. 1-(5-Phospho-D-ribosyl)-ATP + H2O <=> Phosphoribosyl-AMP + Diphosphate (R04035, EC 3.6.1.31). Catalysed by phosphoribosyl-AMP cyclohydrolase / phosphoribosyl-ATP pyrophosphohydrolase: Sputw3181_1824.
3. Phosphoribosyl-AMP => 5-(5-Phospho-D-ribosylaminoformimino)-1-(5-phosphoribosyl)-imidazole-4-carboxamide. Phosphoribosyl-AMP + H2O <=> 5-(5-Phospho-D-ribosylaminoformimino)-1-(5-phosphoribosyl)-imidazole-4-carboxamide (R04037, EC 3.5.4.19). Catalysed by phosphoribosyl-AMP cyclohydrolase / phosphoribosyl-ATP pyrophosphohydrolase: Sputw3181_1824.
4. 5-(5-Phospho-D-ribosylaminoformimino)-1-(5-phosphoribosyl)-imidazole-4-carboxamide <=> N-(5'-Phospho-D-1'-ribulosylformimino)-5-amino-1-(5''-phospho-D-ribosyl)-4-imidazolecarboxamide (R04640, EC 5.3.1.16). Catalysed by phosphoribosylformimino-5-aminoimidazole carboxamide ribotide isomerase: Sputw3181_1826.
5. N-(5'-Phospho-D-1'-ribulosylformimino)-5-amino-1-(5''-phospho-D-ribosyl)-4-imidazolecarboxamide => D-erythro-1-(Imidazol-4-yl)glycerol 3-phosphate. N-(5'-Phospho-D-1'-ribulosylformimino)-5-amino-1-(5''-phospho-D-ribosyl)-4-imidazolecarboxamide + L-Glutamine <=> D-erythro-1-(Imidazol-4-yl)glycerol 3-phosphate + 1-(5'-Phosphoribosyl)-5-amino-4-imidazolecarboxamide + L-Glutamate (R04558, EC 4.3.2.10). Catalysed by imidazole glycerol-phosphate synthase subunit HisF: Sputw3181_1825; imidazole glycerol-phosphate synthase subunit HisH: Sputw3181_1827.
6. D-erythro-1-(Imidazol-4-yl)glycerol 3-phosphate => 3-(Imidazol-4-yl)-2-oxopropyl phosphate. D-erythro-1-(Imidazol-4-yl)glycerol 3-phosphate <=> 3-(Imidazol-4-yl)-2-oxopropyl phosphate + H2O (R03457, EC 4.2.1.19). Catalysed by imidazoleglycerol-phosphate dehydratase / histidinol-phosphatase: Sputw3181_1828.
7. 3-(Imidazol-4-yl)-2-oxopropyl phosphate => L-Histidinol phosphate. L-Histidinol phosphate + 2-Oxoglutarate <=> 3-(Imidazol-4-yl)-2-oxopropyl phosphate + L-Glutamate (R03243, EC 2.6.1.9). Catalysed by histidinol-phosphate aminotransferase: Sputw3181_1829.
8. L-Histidinol phosphate => L-Histidinol. L-Histidinol phosphate + H2O <=> L-Histidinol + Orthophosphate (R03013, EC 3.1.3.15). Catalysed by imidazoleglycerol-phosphate dehydratase / histidinol-phosphatase: Sputw3181_1828.
9. L-Histidinol => L-Histidinal. L-Histidinol + NAD+ <=> L-Histidinal + NADH + H+ (R03012, EC 1.1.1.23). Catalysed by histidinol dehydrogenase: Sputw3181_1830.
10. L-Histidinal => L-Histidine. L-Histidinal + H2O + NAD+ <=> L-Histidine + NADH + H+ (R01163, EC 1.1.1.23). Catalysed by histidinol dehydrogenase: Sputw3181_1830.

Reaction sequence 5
1. Phosphoenolpyruvate + D-Erythrose 4-phosphate => 2-Dehydro-3-deoxy-D-arabino-heptonate 7-phosphate. Phosphoenolpyruvate + D-Erythrose 4-phosphate + H2O <=> 2-Dehydro-3-deoxy-D-arabino-heptonate 7-phosphate + Orthophosphate (R01826, EC 2.5.1.54). Catalysed by 3-deoxy-7-phosphoheptulonate synthase: Sputw3181_0703, Sputw3181_1763, Sputw3181_2992.
2. 2-Dehydro-3-deoxy-D-arabino-heptonate 7-phosphate => 3-Dehydroquinate. 2-Dehydro-3-deoxy-D-arabino-heptonate 7-phosphate <=> 3-Dehydroquinate + Orthophosphate (R03083, EC 4.2.3.4). Catalysed by 3-dehydroquinate synthase: Sputw3181_3846.
3. 3-Dehydroquinate => 3-Dehydroshikimate. 3-Dehydroquinate <=> 3-Dehydroshikimate + H2O (R03084, EC 4.2.1.10). Catalysed by 3-dehydroquinate dehydratase II: Sputw3181_0593.
4. 3-Dehydroshikimate => Shikimate. Shikimate + NADP+ <=> 3-Dehydroshikimate + NADPH + H+ (R02413, EC 1.1.1.25). Catalysed by shikimate dehydrogenase: Sputw3181_0032.
5. Shikimate => Shikimate 3-phosphate. ATP + Shikimate <=> ADP + Shikimate 3-phosphate (R02412, EC 2.7.1.71). Catalysed by shikimate kinase: Sputw3181_3847.
6. Shikimate 3-phosphate => 5-O-(1-Carboxyvinyl)-3-phosphoshikimate. Phosphoenolpyruvate + Shikimate 3-phosphate <=> Orthophosphate + 5-O-(1-Carboxyvinyl)-3-phosphoshikimate (R03460, EC 2.5.1.19). Catalysed by 3-phosphoshikimate 1-carboxyvinyltransferase: Sputw3181_1969.
7. 5-O-(1-Carboxyvinyl)-3-phosphoshikimate => Chorismate. 5-O-(1-Carboxyvinyl)-3-phosphoshikimate <=> Chorismate + Orthophosphate (R01714, EC 4.2.3.5). Catalysed by chorismate synthase: Sputw3181_1557.

Reaction sequence 6
1. Chorismate => Anthranilate. Chorismate + Ammonia <=> Anthranilate + Pyruvate + H2O (R00985, EC 4.1.3.27). Catalysed by anthranilate synthase component I: Sputw3181_1605; anthranilate synthase component II: Sputw3181_1604. Alternatively: Chorismate + L-Glutamine <=> Anthranilate + Pyruvate + L-Glutamate (R00986, EC 4.1.3.27). Catalysed by anthranilate synthase component I: Sputw3181_1605; anthranilate synthase component II: Sputw3181_1604.
2. Anthranilate => N-(5-Phospho-D-ribosyl)anthranilate. N-(5-Phospho-D-ribosyl)anthranilate + Diphosphate <=> Anthranilate + 5-Phospho-alpha-D-ribose 1-diphosphate (R01073, EC 2.4.2.18). Catalysed by anthranilate phosphoribosyltransferase: Sputw3181_1603.
3. N-(5-Phospho-D-ribosyl)anthranilate <=> 1-(2-Carboxyphenylamino)-1-deoxy-D-ribulose 5-phosphate (R03509, EC 5.3.1.24). Catalysed by indole-3-glycerol phosphate synthase / phosphoribosylanthranilate isomerase: Sputw3181_1602.
4. 1-(2-Carboxyphenylamino)-1-deoxy-D-ribulose 5-phosphate => Indoleglycerol phosphate. 1-(2-Carboxyphenylamino)-1-deoxy-D-ribulose 5-phosphate <=> Indoleglycerol phosphate + CO2 + H2O (R03508, EC 4.1.1.48). Catalysed by indole-3-glycerol phosphate synthase / phosphoribosylanthranilate isomerase: Sputw3181_1602.
5. Indoleglycerol phosphate => L-Tryptophan. L-Serine + Indoleglycerol phosphate <=> L-Tryptophan + D-Glyceraldehyde 3-phosphate + H2O (R02722, EC 4.2.1.20). Catalysed by tryptophan synthase alpha chain: Sputw3181_1600; tryptophan synthase beta chain: Sputw3181_1601.

Reaction sequence 7
1. Glycerone phosphate <=> D-Glyceraldehyde 3-phosphate. D-Glyceraldehyde 3-phosphate <=> Glycerone phosphate (R01015, EC 5.3.1.1). Catalysed by triosephosphate isomerase (TIM): Sputw3181_1066.
2. D-Glyceraldehyde 3-phosphate <=> 3-Phospho-D-glyceroyl phosphate. D-Glyceraldehyde 3-phosphate + Orthophosphate + NAD+ <=> 3-Phospho-D-glyceroyl phosphate + NADH + H+ (R01061, EC 1.2.1.12). Catalysed by glyceraldehyde 3-phosphate dehydrogenase (phosphorylating): Sputw3181_2117, Sputw3181_2119.
3. 3-Phospho-D-glyceroyl phosphate <=> 3-Phospho-D-glycerate. ATP + 3-Phospho-D-glycerate <=> ADP + 3-Phospho-D-glyceroyl phosphate (R01512, EC 2.7.2.3). Catalysed by phosphoglycerate kinase: Sputw3181_3299.
4. 3-Phospho-D-glycerate <=> 2-Phospho-D-glycerate. 2-Phospho-D-glycerate <=> 3-Phospho-D-glycerate (R01518, EC 5.4.2.12). Catalysed by 2,3-bisphosphoglycerate-independent phosphoglycerate mutase: Sputw3181_4038.
5. 2-Phospho-D-glycerate <=> Phosphoenolpyruvate. 2-Phospho-D-glycerate <=> Phosphoenolpyruvate + H2O (R00658, EC 4.2.1.11). Catalysed by enolase 1/2/3: Sputw3181_1255.
6. Phosphoenolpyruvate => Pyruvate. ATP + Pyruvate <=> ADP + Phosphoenolpyruvate (R00200, EC 2.7.1.40). Catalysed by pyruvate kinase: Sputw3181_2144.

Reaction sequence 8
1. D-Fructose 6-phosphate + D-Glyceraldehyde 3-phosphate <=> D-Erythrose 4-phosphate + D-Xylulose 5-phosphate (R01067, EC 2.2.1.1). Catalysed by transketolase: Sputw3181_3301.
2. D-Erythrose 4-phosphate + D-Fructose 6-phosphate <=> Sedoheptulose 7-phosphate + D-Glyceraldehyde 3-phosphate. Sedoheptulose 7-phosphate + D-Glyceraldehyde 3-phosphate <=> D-Erythrose 4-phosphate + D-Fructose 6-phosphate (R08575, EC 2.2.1.2). Catalysed by transaldolase: Sputw3181_3116.
3. Sedoheptulose 7-phosphate + D-Glyceraldehyde 3-phosphate <=> D-Ribose 5-phosphate + D-Xylulose 5-phosphate (R01641, EC 2.2.1.1). Catalysed by transketolase: Sputw3181_3301.
4. D-Xylulose 5-phosphate <=> D-Ribulose 5-phosphate. D-Ribulose 5-phosphate <=> D-Xylulose 5-phosphate (R01529, EC 5.1.3.1). Catalysed by ribulose-phosphate 3-epimerase: Sputw3181_3842.
5. D-Ribulose 5-phosphate <=> D-Ribose 5-phosphate. D-Ribose 5-phosphate <=> D-Ribulose 5-phosphate (R01056, EC 5.3.1.6). Catalysed by ribose 5-phosphate isomerase A: Sputw3181_1013.

Reaction sequence 9
1. Oxaloacetate + Acetyl-CoA => Citrate. Citrate + CoA <=> Acetyl-CoA + H2O + Oxaloacetate (R00351, EC 2.3.3.1, 2.3.3.5). Catalysed by citrate synthase: Sputw3181_1734; 2-methylcitrate synthase: Sputw3181_3785.
2. Citrate => Isocitrate. Citrate <=> cis-Aconitate + H2O (R01325, EC 4.2.1.3). Catalysed by aconitate hydratase 2 / 2-methylisocitrate dehydratase: Sputw3181_0534. Then: Isocitrate <=> cis-Aconitate + H2O (R01900, EC 4.2.1.3). Catalysed by aconitate hydratase 2 / 2-methylisocitrate dehydratase: Sputw3181_0534. Alternatively: Citrate <=> Isocitrate (R01324, EC 4.2.1.3). Catalysed by aconitate hydratase 2 / 2-methylisocitrate dehydratase: Sputw3181_0534.
3. Isocitrate => 2-Oxoglutarate. Isocitrate + NADP+ <=> Oxalosuccinate + NADPH + H+ (R01899, EC 1.1.1.42). Catalysed by isocitrate dehydrogenase: Sputw3181_1779. Then: Oxalosuccinate <=> 2-Oxoglutarate + CO2 (R00268, EC 1.1.1.42). Catalysed by isocitrate dehydrogenase: Sputw3181_1779. Alternatively: Isocitrate + NADP+ <=> 2-Oxoglutarate + CO2 + NADPH + H+ (R00267, EC 1.1.1.42). Catalysed by isocitrate dehydrogenase: Sputw3181_1779. Alternatively: Isocitrate + NAD+ <=> 2-Oxoglutarate + CO2 + NADH + H+ (R00709, EC 1.1.1.41). Catalysed by isocitrate dehydrogenase (NAD+): Sputw3181_2820.

Reaction sequence 10
1. 3-Phospho-D-glycerate <=> 3-Phosphonooxypyruvate. 3-Phospho-D-glycerate + NAD+ <=> 3-Phosphonooxypyruvate + NADH + H+ (R01513, EC 1.1.1.95). Catalysed by D-3-phosphoglycerate dehydrogenase / 2-oxoglutarate reductase: Sputw3181_0804.
2. 3-Phosphonooxypyruvate <=> O-Phospho-L-serine. O-Phospho-L-serine + 2-Oxoglutarate <=> 3-Phosphonooxypyruvate + L-Glutamate (R04173, EC 2.6.1.52). Catalysed by phosphoserine aminotransferase: Sputw3181_1943.
3. O-Phospho-L-serine => L-Serine. O-Phospho-L-serine + H2O <=> L-Serine + Orthophosphate (R00582, EC 3.1.3.3). Catalysed by phosphoserine phosphatase: Sputw3181_1194, Sputw3181_1394.

Reaction sequence 11
1. Chorismate <=> Prephenate (R01715, EC 5.4.99.5). Catalysed by chorismate mutase / prephenate dehydratase: Sputw3181_2987; chorismate mutase / prephenate dehydrogenase: Sputw3181_2991.
2. Prephenate => Phenylpyruvate. Prephenate <=> Phenylpyruvate + H2O + CO2 (R01373, EC 4.2.1.51). Catalysed by chorismate mutase / prephenate dehydratase: Sputw3181_2987.
3. Phenylpyruvate => L-Phenylalanine. L-Phenylalanine + 2-Oxoglutarate <=> Phenylpyruvate + L-Glutamate (R00694, EC 2.6.1.1, 2.6.1.57, 2.6.1.9). Catalysed by aspartate aminotransferase: Sputw3181_1967; histidinol-phosphate aminotransferase: Sputw3181_1829; aromatic-amino-acid transaminase: Sputw3181_2060.

Reaction sequence 12
1. Chorismate => Prephenate. Reaction R01715 (Sputw3181_2987, Sputw3181_2991), as in step 1 of reaction sequence 11.
2. Prephenate => 3-(4-Hydroxyphenyl)pyruvate. Prephenate + NAD+ <=> 3-(4-Hydroxyphenyl)pyruvate + CO2 + NADH + H+ (R01728, EC 1.3.1.12). Catalysed by chorismate mutase / prephenate dehydrogenase: Sputw3181_2991.
3. 3-(4-Hydroxyphenyl)pyruvate => L-Tyrosine. L-Tyrosine + 2-Oxoglutarate <=> 3-(4-Hydroxyphenyl)pyruvate + L-Glutamate (R00734, EC 2.6.1.1, 2.6.1.57, 2.6.1.9). Catalysed by aspartate aminotransferase: Sputw3181_1967; histidinol-phosphate aminotransferase: Sputw3181_1829; aromatic-amino-acid transaminase: Sputw3181_2060.

Reaction sequence 13
1. L-Glutamate => L-Glutamyl 5-phosphate. ATP + L-Glutamate <=> ADP + L-Glutamyl 5-phosphate (R00239, EC 2.7.2.11). Catalysed by glutamate 5-kinase: Sputw3181_0971, Sputw3181_3995.
2. L-Glutamyl 5-phosphate => L-Glutamate 5-semialdehyde. L-Glutamate 5-semialdehyde + Orthophosphate + NADP+ <=> L-Glutamyl 5-phosphate + NADPH + H+ (R03313, EC 1.2.1.41). Catalysed by glutamate-5-semialdehyde dehydrogenase: Sputw3181_0972, Sputw3181_3996.
3. L-Glutamate 5-semialdehyde => (S)-1-Pyrroline-5-carboxylate. L-Glutamate 5-semialdehyde <=> (S)-1-Pyrroline-5-carboxylate + H2O (R03314). Non-enzymatic.
4. (S)-1-Pyrroline-5-carboxylate => L-Proline. L-Proline + NADP+ <=> (S)-1-Pyrroline-5-carboxylate + NADPH + H+ (R01251, EC 1.5.1.2). Catalysed by pyrroline-5-carboxylate reductase: Sputw3181_1323.

Reaction sequence 14
1. Carbamoyl phosphate + L-Ornithine => L-Citrulline. Carbamoyl phosphate + L-Ornithine <=> Orthophosphate + L-Citrulline (R01398, EC 2.1.3.3). Catalysed by ornithine carbamoyltransferase: Sputw3181_3858.
2. L-Citrulline + L-Aspartate => N-(L-Arginino)succinate. ATP + L-Citrulline + L-Aspartate <=> AMP + Diphosphate + N-(L-Arginino)succinate (R01954, EC 6.3.4.5). Catalysed by argininosuccinate synthase: Sputw3181_3857.
3. N-(L-Arginino)succinate => L-Arginine + Fumarate. N-(L-Arginino)succinate <=> Fumarate + L-Arginine (R01086, EC 4.3.2.1). Catalysed by argininosuccinate lyase: Sputw3181_3856.

Reaction sequence 15
1. L-Serine => O-Acetyl-L-serine. L-Serine + Acetyl-CoA <=> O-Acetyl-L-serine + CoA (R00586, EC 2.3.1.30). Catalysed by serine O-acetyltransferase: Sputw3181_1860.
2. O-Acetyl-L-serine + Hydrogen sulfide => L-Cysteine. O-Acetyl-L-serine + Hydrogen sulfide <=> L-Cysteine + Acetate (R00897, EC 2.5.1.47). Catalysed by cysteine synthase: Sputw3181_1639.

Reaction sequence 16 (genes listed for only part of it)
1. L-Glutamate => N-Acetyl-L-glutamate. Acetyl-CoA + L-Glutamate <=> CoA + N-Acetyl-L-glutamate (R00259, EC 2.3.1.1). Catalysed by amino-acid N-acetyltransferase: Sputw3181_0368.
2. N-Acetyl-L-glutamate => N-Acetyl-L-glutamate 5-phosphate. ATP + N-Acetyl-L-glutamate <=> ADP + N-Acetyl-L-glutamate 5-phosphate (R02649, EC 2.7.2.8). Catalysed by acetylglutamate kinase: Sputw3181_3859.
3. N-Acetyl-L-glutamate 5-phosphate => N-Acetyl-L-glutamate 5-semialdehyde. N-Acetyl-L-glutamate 5-semialdehyde + Orthophosphate + NADP+ <=> N-Acetyl-L-glutamate 5-phosphate + NADPH + H+ (R03443, EC 1.2.1.38). Catalysed by N-acetyl-gamma-glutamyl-phosphate reductase: Sputw3181_3860.
4. N-Acetyl-L-glutamate 5-semialdehyde => N-Acetylornithine. N-Acetylornithine + 2-Oxoglutarate <=> N-Acetyl-L-glutamate 5-semialdehyde + L-Glutamate (R02283, EC 2.6.1.11). Catalysed by acetylornithine/N-succinyldiaminopimelate aminotransferase: Sputw3181_3529.
5. N-Acetylornithine + Carbamoyl phosphate => N-Acetyl-L-citrulline. Reaction R07245. No gene is listed for this step.
6. N-Acetyl-L-citrulline => L-Citrulline. Reaction R09107. No gene is listed for this step.
7. L-Citrulline + L-Aspartate => N-(L-Arginino)succinate. Reaction R01954 (Sputw3181_3857), as in step 2 of reaction sequence 14.
8. N-(L-Arginino)succinate => L-Arginine + Fumarate. Reaction R01086 (Sputw3181_3856), as in step 3 of reaction sequence 14.

Reaction sequence 17 (genes listed for only part of it)
1. Pyruvate => (R)-2-Methylmalate. Reaction R07399. No gene is listed for this step.
2. (R)-2-Methylmalate => 2-Methylmaleate. (R)-2-Methylmalate <=> 2-Methylmaleate + H2O (R03896, EC 4.2.1.35). Catalysed by 3-isopropylmalate/(R)-2-methylmalate dehydratase large subunit: Sputw3181_0376; 3-isopropylmalate/(R)-2-methylmalate dehydratase small subunit: Sputw3181_0377.
3. 2-Methylmaleate => D-erythro-3-Methylmalate. 2-Methylmaleate + H2O <=> D-erythro-3-Methylmalate (R03898, EC 4.2.1.35). Catalysed by 3-isopropylmalate/(R)-2-methylmalate dehydratase large subunit: Sputw3181_0376; 3-isopropylmalate/(R)-2-methylmalate dehydratase small subunit: Sputw3181_0377.
4. D-erythro-3-Methylmalate => 2-Oxobutanoate. 2-Oxobutanoate + CO2 + NADH + H+ <=> D-erythro-3-Methylmalate + NAD+ (R00994, EC 1.1.1.85). Catalysed by 3-isopropylmalate dehydrogenase: Sputw3181_0375.

Reaction sequence 18 (genes listed for only part of it)
1. L-Methionine => S-Adenosyl-L-methionine. Orthophosphate + Diphosphate + S-Adenosyl-L-methionine <=> ATP + L-Methionine + H2O (R00177, EC 2.5.1.6). Catalysed by S-adenosylmethionine synthetase: Sputw3181_3302.
2. S-Adenosyl-L-methionine => S-Adenosyl-L-homocysteine. Reaction R10404. No gene is listed for this step.
3. S-Adenosyl-L-homocysteine => S-Ribosyl-L-homocysteine. S-Adenosyl-L-homocysteine + H2O <=> S-Ribosyl-L-homocysteine + Adenine (R00194, EC 3.2.2.9). Catalysed by adenosylhomocysteine nucleosidase: Sputw3181_3030.
4. S-Ribosyl-L-homocysteine => L-Homocysteine. S-Ribosyl-L-homocysteine <=> (S)-4,5-Dihydroxypentane-2,3-dione + L-Homocysteine (R01291, EC 4.4.1.21). Catalysed by S-ribosylhomocysteine lyase: Sputw3181_3238.
5. L-Homocysteine => L-Cystathionine. Reaction R10305. No gene is listed for this step.
6. L-Cystathionine => L-Cysteine. Reaction R01001. No gene is listed for this step.

Further reactions
L-Threonine => 2-Oxobutanoate. L-Threonine <=> 2-Oxobutanoate + Ammonia (R00996, EC 4.3.1.19). Catalysed by threonine dehydratase: Sputw3181_3751.
O-Phospho-L-homoserine => L-Threonine. O-Phospho-L-homoserine + H2O <=> L-Threonine + Orthophosphate (R01466, EC 4.2.3.1). Catalysed by threonine synthase: Sputw3181_1279.
D-Fructose 1,6-bisphosphate <=> D-Glyceraldehyde 3-phosphate. D-Fructose 1,6-bisphosphate <=> Glycerone phosphate + D-Glyceraldehyde 3-phosphate (R01068, EC 4.1.2.13). Catalysed by fructose-bisphosphate aldolase, class II: Sputw3181_3298.
Prephenate => L-Arogenate. Oxaloacetate + L-Arogenate <=> L-Aspartate + Prephenate (R01731, EC 2.6.1.57). Catalysed by aromatic-amino-acid transaminase: Sputw3181_2060.
L-Arogenate => L-Phenylalanine. L-Arogenate <=> L-Phenylalanine + H2O + CO2 (R00691, EC 4.2.1.51). Catalysed by chorismate mutase / prephenate dehydratase: Sputw3181_2987.
D-Ribose 5-phosphate => 5-Phospho-alpha-D-ribose 1-diphosphate. ATP + D-Ribose 5-phosphate <=> AMP + 5-Phospho-alpha-D-ribose 1-diphosphate (R01049, EC 2.7.6.1). Catalysed by ribose-phosphate pyrophosphokinase: Sputw3181_1681, Sputw3181_3378.
3-Methyl-2-oxobutanoic acid => alpha-Isopropylmalate. alpha-Isopropylmalate + CoA <=> Acetyl-CoA + 3-Methyl-2-oxobutanoic acid + H2O (R01213, EC 2.3.3.13). Catalysed by 2-isopropylmalate synthase: Sputw3181_0374.
alpha-Isopropylmalate => (2R,3S)-3-Isopropylmalate. (2R,3S)-3-Isopropylmalate <=> alpha-Isopropylmalate (R10170, EC 4.2.1.33). Catalysed by 3-isopropylmalate/(R)-2-methylmalate dehydratase large subunit: Sputw3181_0376; 3-isopropylmalate/(R)-2-methylmalate dehydratase small subunit: Sputw3181_0377.
(2R,3S)-3-Isopropylmalate => 4-Methyl-2-oxopentanoate. (2R,3S)-3-Isopropylmalate + NAD+ <=> 4-Methyl-2-oxopentanoate + CO2 + NADH + H+ (R10052, EC 1.1.1.85). Catalysed by 3-isopropylmalate dehydrogenase: Sputw3181_0375.
L-Aspartate <=> Oxaloacetate. L-Aspartate + 2-Oxoglutarate <=> Oxaloacetate + L-Glutamate (R00355, EC 2.6.1.1). Catalysed by aspartate aminotransferase: Sputw3181_1967.
L-Aspartate => L-Asparagine. ATP + L-Aspartate + L-Glutamine + H2O <=> AMP + Diphosphate + L-Asparagine + L-Glutamate (R00578, EC 6.3.5.4). Catalysed by asparagine synthase (glutamine-hydrolysing): Sputw3181_2430.
L-Glutamate => L-Glutamine. ATP + L-Glutamate + Ammonia <=> ADP + Orthophosphate + L-Glutamine (R00253, EC 6.3.1.2). Catalysed by glutamine synthetase: Sputw3181_0266, Sputw3181_3071.
L-Glutamine => L-Glutamate. 2 L-Glutamate + NADP+ <=> L-Glutamine + 2-Oxoglutarate + NADPH + H+ (R00114, EC 1.4.1.13). Catalysed by glutamate synthase (NADPH) large chain: Sputw3181_3028; glutamate synthase (NADPH) small chain: Sputw3181_3029.
L-Threonine <=> Glycine. L-Threonine <=> Glycine + Acetaldehyde (R00751, EC 4.1.2.48). Catalysed by threonine aldolase: Sputw3181_1338.
Glycine <=> L-Serine. 5,10-Methylenetetrahydrofolate + Glycine + H2O <=> Tetrahydrofolate + L-Serine (R00945, EC 2.1.2.1). Catalysed by glycine hydroxymethyltransferase: Sputw3181_1232.
L-Serine => Pyruvate. L-Serine <=> Pyruvate + Ammonia (R00220, EC 4.3.1.17, 4.3.1.19). Catalysed by L-serine dehydratase: Sputw3181_1837; threonine dehydratase: Sputw3181_3751.
2-Oxoglutarate <=> L-Glutamate. L-Alanine + 2-Oxoglutarate <=> Pyruvate + L-Glutamate (R00258, EC 2.6.1.2). Catalysed by alanine-synthesizing transaminase: Sputw3181_2136.
(S)-1-Pyrroline-5-carboxylate => L-Proline. L-Proline + NAD+ <=> (S)-1-Pyrroline-5-carboxylate + NADH + H+ (R01248, EC 1.5.1.2). Catalysed by pyrroline-5-carboxylate reductase: Sputw3181_1323.
O-Phospho-L-serine => L-Cysteine. O-Phospho-L-serine + Hydrogen sulfide <=> L-Cysteine + Orthophosphate (R07274, EC 2.5.1.47). Catalysed by cysteine synthase: Sputw3181_1639.
L-Phenylalanine => L-Tyrosine. Tetrahydrobiopterin + L-Phenylalanine + Oxygen <=> Dihydrobiopterin + L-Tyrosine + H2O (R01795, EC 1.14.16.1). Catalysed by phenylalanine-4-hydroxylase: Sputw3181_2715.
O-Acetyl-L-serine => S-Sulfo-L-cysteine. O-Acetyl-L-serine + Thiosulfate <=> S-Sulfo-L-cysteine + Acetate (R03132, EC 2.5.1.144). Catalysed by S-sulfo-L-cysteine synthase (O-acetyl-L-serine-dependent): Sputw3181_3159.
L-Histidinol => L-Histidine. L-Histidinol + 2 NAD+ + H2O <=> L-Histidine + 2 NADH + 2 H+ (R01158, EC 1.1.1.23). Catalysed by histidinol dehydrogenase: Sputw3181_1830.
L-Leucine <=> 4-Methyl-2-oxopentanoate. L-Leucine + 2-Oxoglutarate <=> 4-Methyl-2-oxopentanoate + L-Glutamate (R01090, EC 2.6.1.42). Catalysed by branched-chain amino acid aminotransferase: Sputw3181_3790.

The pathway described above: Biosynthesis of amino acids - Shewanella sp. W3-18-1
KEGG pathway shw01230
Class: Pathway map

Modules complete in this genome
Valine/isoleucine biosynthesis, pyruvate => valine / 2-oxobutanoate => isoleucine (M00019)
Serine biosynthesis, glycerate-3P => serine (M00020)
Cysteine biosynthesis, serine => cysteine (M00021)
Shikimate pathway, phosphoenolpyruvate + erythrose-4P => chorismate (M00022)
Tryptophan biosynthesis, chorismate => tryptophan (M00023)
Phenylalanine biosynthesis, chorismate => phenylpyruvate => phenylalanine (M00024)
Tyrosine biosynthesis, chorismate => HPP => tyrosine (M00025)
Histidine biosynthesis, PRPP => histidine (M00026)
Citrate cycle, first carbon oxidation, oxaloacetate => 2-oxoglutarate (M00010)
Glycolysis, core module involving three-carbon compounds (M00002)
PRPP biosynthesis, ribose-5P => PRPP (M00005)
Pentose phosphate pathway, non-oxidative phase, fructose-6P => ribose-5P (M00007)
Proline biosynthesis, glutamate => proline (M00015)
Lysine biosynthesis, succinyl-DAP pathway, aspartate => lysine (M00016)
Methionine biosynthesis, aspartate => homoserine => methionine (M00017)
Threonine biosynthesis, aspartate => homoserine => threonine (M00018)
Isoleucine biosynthesis, threonine => 2-oxobutanoate => isoleucine (M00570)
Leucine biosynthesis, 2-oxoisovalerate => 2-oxoisocaproate (M00432)
Arginine biosynthesis, ornithine => arginine (M00844)
